Cardiolipin Biosynthesis CL(20:4(5Z,8Z,11Z,14Z)/22:6(4Z,7Z,10Z,13Z,16Z,19Z)/22:6(4Z,7Z,10Z,13Z,16Z,19Z)/22:5(7Z,10Z,13Z,16Z,19Z)) (SMP0029809, PW030686)

Organism: Homo sapiens
Category: Metabolic

Description:
Cardiolipin (CL) is an important component of the inner mitochondrial membrane where it constitutes about 20% of the total lipid composition. It is essential for the optimal function of numerous enzymes that are involved in mitochondrial energy metabolism. (Wikipedia) Cardiolipin biosynthesis occurs mainly in the mitochondria, but there also exists an alternative synthesis route for CDP-diacylglycerol that takes place in the endoplasmic reticulum. This second route may supplement this pathway. All membrane-localized enzymes are coloured dark green in the image. First, dihydroxyacetone phosphate (or glycerone phosphate) from glycolysis is used by the cytosolic enzyme glycerol-3-phosphate dehydrogenase [NAD(+)] to synthesize sn-glycerol 3-phosphate. Second, the mitochondrial outer membrane enzyme glycerol-3-phosphate acyltransferase esterifies an acyl-group to the sn-1 position of sn-glycerol 3-phosphate to form 1-acyl-sn-glycerol 3-phosphate (lysophosphatidic acid or LPA). Third, the enzyme 1-acyl-sn-glycerol-3-phosphate acyltransferase converts LPA into phosphatidic acid (PA or 1,2-diacyl-sn-glycerol 3-phosphate) by esterifying an acyl-group to the sn-2 position of the glycerol backbone. PA is then transferred to the inner mitochondrial membrane to continue cardiolipin synthesis. Fourth, magnesium-dependent phosphatidate cytidylyltransferase catalyzes the conversion of PA into CDP-diacylglycerol. Fifth, CDP-diacylglycerol--glycerol-3-phosphate 3-phosphatidyltransferase synthesizes phosphatidylglycerophosphate (PGP). Sixth, phosphatidylglycerophosphatase and protein-tyrosine phosphatase dephosphorylates PGP to form phosphatidylglycerol (PG). Last, cardiolipin synthase catalyzes the synthesis of cardiolipin by transferring a phosphatidyl group from a second CDP-diacylglycerol to PG. It requires a divalent metal cation cofactor.

Reactions and transport:
1. NADH + Dihydroxyacetone phosphate + Hydrogen Ion => NAD + Glycerol 3-phosphate; catalysed by Glycerol-3-phosphate dehydrogenase [NAD(+)], cytoplasmic (GPD1)
2. Arachidonyl-CoA + Glycerol 3-phosphate => Coenzyme A + LPA(20:4(5Z,8Z,11Z,14Z)/0:0); catalysed by Glycerol-3-phosphate acyltransferase 1, mitochondrial (GPAM)
3. Docosahexaenoyl-CoA + LPA(20:4(5Z,8Z,11Z,14Z)/0:0) => Coenzyme A + PA(20:4(5Z,8Z,11Z,14Z)/22:6(4Z,7Z,10Z,13Z,16Z,19Z)); catalysed by 1-acyl-sn-glycerol-3-phosphate acyltransferase epsilon (AGPAT5)
4. Cytidine triphosphate + PA(20:4(5Z,8Z,11Z,14Z)/22:6(4Z,7Z,10Z,13Z,16Z,19Z)) => CDP-DG(20:4(5Z,8Z,11Z,14Z)/22:6(4Z,7Z,10Z,13Z,16Z,19Z)) + Pyrophosphate; catalysed by Phosphatidate cytidylyltransferase 2 (CDS2); EC 2.7.7.41
5. CDP-DG(20:4(5Z,8Z,11Z,14Z)/22:6(4Z,7Z,10Z,13Z,16Z,19Z)) + Glycerol 3-phosphate => PGP(20:4(5Z,8Z,11Z,14Z)/22:6(4Z,7Z,10Z,13Z,16Z,19Z)) + Cytidine monophosphate; catalysed by CDP-diacylglycerol--glycerol-3-phosphate 3-phosphatidyltransferase, mitochondrial (PGS1); EC 2.7.8.5
6. PGP(20:4(5Z,8Z,11Z,14Z)/22:6(4Z,7Z,10Z,13Z,16Z,19Z)) + Water => PG(20:4(5Z,8Z,11Z,14Z)/22:6(4Z,7Z,10Z,13Z,16Z,19Z)) + Phosphate; catalysed by Phosphatidylglycerophosphatase and protein-tyrosine phosphatase 1 (PTPMT1)
7. PG(20:4(5Z,8Z,11Z,14Z)/22:6(4Z,7Z,10Z,13Z,16Z,19Z)) + CDP-DG(22:6(4Z,7Z,10Z,13Z,16Z,19Z)/22:5(7Z,10Z,13Z,16Z,19Z)) => Cytidine monophosphate + CL(20:4(5Z,8Z,11Z,14Z)/22:6(4Z,7Z,10Z,13Z,16Z,19Z)/22:6(4Z,7Z,10Z,13Z,16Z,19Z)/22:5(7Z,10Z,13Z,16Z,19Z)); catalysed by Cardiolipin synthase (CRLS1)

Linked pathways:
Glycolysis via Dihydroxyacetone phosphate

Proteins:
Phosphatidate cytidylyltransferase 2 (CDS2, O95674); Cardiolipin synthase (CRLS1, Q9UJA2); CDP-diacylglycerol--glycerol-3-phosphate 3-phosphatidyltransferase, mitochondrial (PGS1, Q32NB8); Glycerol-3-phosphate acyltransferase 1, mitochondrial (GPAM, Q9HCL2); Glycerol-3-phosphate dehydrogenase [NAD(+)], cytoplasmic (GPD1, P21695); Phosphatidylglycerophosphatase and protein-tyrosine phosphatase 1 (PTPMT1, Q8WUK0); 1-acyl-sn-glycerol-3-phosphate acyltransferase epsilon (AGPAT5, Q9NUQ2)

Metabolites:
Arachidonyl-CoA; CDP-DG(20:4(5Z,8Z,11Z,14Z)/22:6(4Z,7Z,10Z,13Z,16Z,19Z)); CDP-DG(22:6(4Z,7Z,10Z,13Z,16Z,19Z)/22:5(7Z,10Z,13Z,16Z,19Z)); CL(20:4(5Z,8Z,11Z,14Z)/22:6(4Z,7Z,10Z,13Z,16Z,19Z)/22:6(4Z,7Z,10Z,13Z,16Z,19Z)/22:5(7Z,10Z,13Z,16Z,19Z)); Coenzyme A; Cytidine monophosphate; Cytidine triphosphate; Dihydroxyacetone phosphate; Docosahexaenoyl-CoA; Glycerol 3-phosphate; Hydrogen Ion; LPA(20:4(5Z,8Z,11Z,14Z)/0:0); NAD; NADH; PA(20:4(5Z,8Z,11Z,14Z)/22:6(4Z,7Z,10Z,13Z,16Z,19Z)); PG(20:4(5Z,8Z,11Z,14Z)/22:6(4Z,7Z,10Z,13Z,16Z,19Z)); PGP(20:4(5Z,8Z,11Z,14Z)/22:6(4Z,7Z,10Z,13Z,16Z,19Z)); Phosphate; Pyrophosphate; Water

References:
PMID 16678169, PMID 21173190, PMID 22409430, PMID 18238778, PMID 16460752, PMID 24549054, PMID 7772607, PMID 14702039, PMID 17974005